Automatic model generated with PRIAM (SantosRAC/UNICAMP_RACSMaster): Thiamine metabolism
Organism: an organism or community that the file does not name
8 reactions and 4 genes.
The model file names no subsystems; reactions are grouped by the subsystem or pathway that their identifiers have in BiGG, VMH, KEGG or MetaCyc, so a group may be only a fragment of its pathway.

1. ATP:thiamin pyrophosphotransferase (R00619)
   Thiamine + ATP ⇌ Thiamin diphosphate + AMP  (default Compartment)
   Genes: evm.model.KI545852.1.36

2. ATP:thiamin pyrophosphotransferase (R00616)
   Thiamin diphosphate + ATP → ADP + Thiamin triphosphate  (default Compartment)
   Genes: evm.model.KI545852.1.36

3. ATP:4-methyl-5-(2-hydroxyethyl)-thiazole 2-phosphotransferase (R04448)
   5-(2-Hydroxyethyl)-4-methylthiazole + ATP ⇌ ADP + 4-Methyl-5-(2-phosphoethyl)thiazole  (default Compartment)
   Genes: evm.model.KI545891.1.201

4. 2-Methyl-4-amino-5-hydroxymethylpyrimidine-diphosphate:4-methyl-5- (R03223)
   4-Methyl-5-(2-phosphoethyl)thiazole + 2-Methyl-4-amino-5-hydroxymethylpyrimidine diphosphate ⇌ Diphosphate + Thiamin monophosphate  (default Compartment)
   Genes: evm.model.KI545891.1.201

5. thiamin phosphatase, extracellular (R02135)
   Orthophosphate + Thiamine → H2O + Thiamin monophosphate  (default Compartment)

6. L-cysteine:[ThiI] sulfurtransferase (R07460)
   [Enzyme]-cysteine + L-Cysteine ⇌ [Enzyme]-S-sulfanylcysteine + L-Alanine  (default Compartment)
   Genes: evm.model.KI545860.1.23

7. ATP:4-amino-5-hydroxymethyl-2-methylpyrimidine 5-phosphotransferase (R03471)
   4-Amino-5-hydroxymethyl-2-methylpyrimidine + ATP ⇌ ADP + 4-Amino-2-methyl-5-phosphomethylpyrimidine  (default Compartment)
   Genes: evm.model.KI545852.1.158

8. ATP:4-amino-2-methyl-5-phosphomethylpyrimidine phosphotransferase (R04509)
   4-Amino-2-methyl-5-phosphomethylpyrimidine + ATP ⇌ ADP + 2-Methyl-4-amino-5-hydroxymethylpyrimidine diphosphate  (default Compartment)
   Genes: evm.model.KI545852.1.158

Genes: evm.model.KI545852.1.36, evm.model.KI545891.1.201, evm.model.KI545860.1.23, evm.model.KI545852.1.158